A KEGG organism pathway
Organism: Micromonospora carbonacea (Prokaryotes > Bacteria > Actinomycetota > Micromonospora)
The steps and any description are KEGG's general ones. This genome's genes are matched to them by orthology.

Reaction sequence 1 (genes listed for only part of it)
1) Sulfate => Adenylyl sulfate. ATP + Sulfate <=> Diphosphate + Adenylyl sulfate (R00529, EC 2.7.7.4). Catalysed by sulfate adenylyltransferase subunit 1: cysN (HXZ27_04710), HXZ27_13580; sulfate adenylyltransferase subunit 2: cysD (HXZ27_04705), cysD (HXZ27_13585); sulfate adenylyltransferase: cysC (HXZ27_26935).
2) Adenylyl sulfate => 3'-Phosphoadenylyl sulfate. Reaction R00509. No gene is listed for this step.
3) 3'-Phosphoadenylyl sulfate => Sulfite. Thioredoxin + 3'-Phosphoadenylyl sulfate <=> Thioredoxin disulfide + Sulfite + Adenosine 3',5'-bisphosphate (R02021, EC 1.8.4.8). Catalysed by phosphoadenosine phosphosulfate reductase: HXZ27_26325.
4) Sulfite => Hydrogen sulfide. Hydrogen sulfide + 6 Oxidized ferredoxin + 3 H2O <=> Sulfite + 6 Reduced ferredoxin + 6 H+ (R00859, EC 1.8.7.1). Catalysed by sulfite reductase (ferredoxin): HXZ27_26335.

Further reactions
Hydrogen sulfide => L-Cysteine. O-Acetyl-L-serine + Hydrogen sulfide <=> L-Cysteine + Acetate (R00897, EC 2.5.1.47). Catalysed by cysteine synthase: HXZ27_01755.

Other genes on the map
HXZ27_18385: DoxX family membrane protein [K16937; EC 1.8.5.2]

This pathway is Sulfur cycle - Micromonospora carbonacea.
KEGG pathway mcab01320
Class: Pathway map
